Lactobacillus reuteri strain 121 (Tjmoutinho/Lactobacillus): Naphthalene degradation
Organism: Limosilactobacillus reuteri
7 reactions and 4 genes.
The model file names no subsystems; reactions are grouped by the subsystem or pathway that their identifiers have in BiGG, VMH, KEGG or MetaCyc, so a group may be only a fragment of its pathway.

1. rxn04723, EC 1.2.1.-
   H2O + NAD + 3-Methylsalicylaldehyde <-> NADH + 2 H+ + 3-Methylsalicylate  (cytosol)
   Genes: 1598_._276_._peg_._930

2. (2-naphthyl)methanol:NAD+ oxidoreductase, EC 1.1.1.1
   NAD + (2-Naphthyl)methanol <-> NADH + H+ + 2-Naphthaldehyde  (cytosol)
   Genes: 1598_._276_._peg_._1272 or 1598_._276_._peg_._2047 or 1598_._276_._peg_._2086

3. rxn04737, EC 1.2.1.-
   H2O + NAD + 2-Naphthaldehyde <-> NADH + 2 H+ + 2-Naphthoic acid  (cytosol)
   Genes: 1598_._276_._peg_._930

4. salicylaldehyde:NAD+ oxidoreductase, EC 1.2.1.-, 1.2.1.65
   H2O + NAD + Salicylaldehyde <-> NADH + 2 H+ + SALC  (cytosol)
   Genes: 1598_._276_._peg_._930

5. 1-hydroxymethylnaphthalene:NAD+ oxidoreductase, EC 1.1.1.1
   NAD + 1-Naphthalenemethanol <-> NADH + H+ + 1-Naphthaldehyde  (cytosol)
   Genes: 1598_._276_._peg_._1272 or 1598_._276_._peg_._2047 or 1598_._276_._peg_._2086

6. rxn04727, EC 1.2.1.-
   H2O + NAD + 1-Naphthaldehyde <-> NADH + 2 H+ + 1-Naphthoic acid  (cytosol)
   Genes: 1598_._276_._peg_._930

7. rxn04744, EC 1.2.1.-
   H2O + NAD + 4-Hydroxymethylsalicylaldehyde <-> NADH + 2 H+ + 4-Hydroxymethylsalicylate  (cytosol)
   Genes: 1598_._276_._peg_._930

Genes: 1598_._276_._peg_._930, 1598_._276_._peg_._1272, 1598_._276_._peg_._2047, 1598_._276_._peg_._2086